Phosphatidylcholine Biosynthesis PC(20:4(8Z,11Z,14Z,17Z)/18:0) (SMP0014742, PW015613)

Organism: Homo sapiens
Category: Metabolite Pathway / Metabolic

Summary
Phosphatidylcholines (PC) are a class of phospholipids that incorporate a phosphocholine headgroup into a diacylglycerol backbone. They are the most abundant phospholipid in eukaryotic cell membranes and has both structural and signalling roles. In eukaryotes, there exist two phosphatidylcholine biosynthesis pathways: the Kennedy pathway and the methylation pathway. The Kennedy pathway begins with the direct phosphorylation of free choline into phosphocholine followed by conversion into CDP-choline and subsequently phosphatidylcholine. It is the major synthesis route in animals. The methylation pathway involves the 3 successive methylations of phosphatidylethanolamine to form phosphatidylcholine. The first reaction of the Kennedy pathway involves the cytosol-localized enzyme choline/ethanolamine kinase catalyzing the conversion of choline into phosphocholine. Second, choline-phosphate cytidylyltransferase, localized to the endoplasmic reticulum membrane, catalyzes the conversion of phosphocholine to CDP-choline. Last, choline/ethanolaminephosphotransferase catalyzes phosphatidylcholine biosynthesis from CDP-choline. It requires either magnesium or manganese ions as cofactors. A parallel Kennedy pathway forms phosphatidylethanolamine from ethanolamine - the only difference being a different enzyme, ethanolamine-phosphate cytidylyltransferase, catalyzing the second step. Phosphatidylethanolamine is also synthesized from phosphatidylserine in the mitochondrial membrane by phosphatidylserine decarboxylase. Phosphatidylethanolamine funnels into the methylation pathway in which phosphatidylethanolamine N-methyltransferase (PEMT) then catalyzes three sequential N-methylation steps to convert phosphatidylethanolamine to phosphatidylcholine. PEMT uses S-adenosyl-L-methionine as a methyl donor.

Reactions
1. PS(20:4(8Z,11Z,14Z,17Z)/18:0) => PE(20:4(8Z,11Z,14Z,17Z)/18:0) + Carbon dioxide; catalyst: Phosphatidylserine decarboxylase proenzyme (PISD)
2. PE(20:4(8Z,11Z,14Z,17Z)/18:0) + S-Adenosylmethionine => PE-NMe(20:4(8Z,11Z,14Z,17Z)/18:0) + S-Adenosylhomocysteine; catalyst: Phosphatidylethanolamine N-methyltransferase (PEMT)
3. PE-NMe(20:4(8Z,11Z,14Z,17Z)/18:0) + S-Adenosylmethionine => S-Adenosylhomocysteine + PE-NMe2(20:4(8Z,11Z,14Z,17Z)/18:0); catalyst: Phosphatidylethanolamine N-methyltransferase (PEMT); EC 2.1.1.71
4. PE-NMe2(20:4(8Z,11Z,14Z,17Z)/18:0) + S-Adenosylmethionine => S-Adenosylhomocysteine + PC(20:4(8Z,11Z,14Z,17Z)/18:0); catalyst: Phosphatidylethanolamine N-methyltransferase (PEMT); EC 2.1.1.71
5. Ethanolamine + Adenosine triphosphate => Adenosine diphosphate + Hydrogen Ion + O-Phosphoethanolamine; catalyst: Choline kinase alpha (CHKA); EC 2.7.1.82
6. Cytidine triphosphate + O-Phosphoethanolamine => CDP-Ethanolamine + Pyrophosphate; catalyst: Ethanolamine-phosphate cytidylyltransferase (PCYT2); EC 2.7.7.14
7. DG(20:4(8Z,11Z,14Z,17Z)/18:0/0:0) + CDP-Ethanolamine => Cytidine monophosphate + PE(20:4(8Z,11Z,14Z,17Z)/18:0); catalyst: Choline/ethanolaminephosphotransferase 1 (CEPT1)
8. Choline + Adenosine triphosphate => Adenosine diphosphate + Phosphorylcholine; catalyst: Choline kinase alpha (CHKA)
9. Cytidine triphosphate + Phosphorylcholine => CDP-Choline + Pyrophosphate; catalyst: Choline-phosphate cytidylyltransferase A (PCYT1A); EC 2.7.7.15
10. DG(20:4(8Z,11Z,14Z,17Z)/18:0/0:0) + CDP-Choline => Cytidine monophosphate + PC(20:4(8Z,11Z,14Z,17Z)/18:0) + Hydrogen Ion; catalyst: Choline/ethanolaminephosphotransferase 1 (CEPT1)

Proteins
Phosphatidylethanolamine N-methyltransferase (PEMT, Q9UBM1); Phosphatidylserine decarboxylase proenzyme (PISD, Q9UG56); Ethanolamine-phosphate cytidylyltransferase (PCYT2, Q99447); Choline/ethanolaminephosphotransferase 1 (CEPT1, Q9Y6K0); Choline kinase alpha (CHKA, P35790); Choline-phosphate cytidylyltransferase A (PCYT1A, P49585)

Metabolites
Adenosine diphosphate; Adenosine triphosphate; CDP-Choline; CDP-Ethanolamine; Carbon dioxide; Choline; Cytidine monophosphate; Cytidine triphosphate; DG(20:4(8Z,11Z,14Z,17Z)/18:0/0:0); Ethanolamine; Hydrogen Ion; O-Phosphoethanolamine; PC(20:4(8Z,11Z,14Z,17Z)/18:0); PE(20:4(8Z,11Z,14Z,17Z)/18:0); PE-NMe(20:4(8Z,11Z,14Z,17Z)/18:0); PE-NMe2(20:4(8Z,11Z,14Z,17Z)/18:0); PS(20:4(8Z,11Z,14Z,17Z)/18:0); Phosphorylcholine; Pyrophosphate; S-Adenosylhomocysteine; S-Adenosylmethionine

References
PMID 19915674, PMID 22791820, PMID 10893425, PMID 24387990, PMID 24387991, PMID 7918629, PMID 9083101, PMID 14702039